AGORA2 Escherichia coli DEC3C: O-glycan degradation
Organism: Escherichia coli DEC3C
5 reactions and 3 genes.

1. GD1b synthase (GD1BS)
   CMP-N-acetyl-beta-neuraminate(2-) + ganglioside GM1 <=> CMP + GD1b + H+  (cytosol)
   Genes: BC35_RS22060 or WP_000347215.1

2. GD2 synthase (GD2S)
   N-Acetyl-D-galactosaminyl-1,4-beta-N-acetylneuraminyl-2,3-alpha-D- galactosyl-1,4-beta-D-glucosylceramide + CMP-N-acetyl-beta-neuraminate(2-) <=> CMP + GD2 + H+  (cytosol)
   Genes: BC35_RS22060 or WP_000347215.1

3. GQ1 synthase (GQ1S)
   CMP-N-acetyl-beta-neuraminate(2-) + GT1a <=> CMP + GQ1 + H+  (cytosol)
   Genes: WP_000347215.1 or BC35_RS22060

4. GT1b synthase (GT1BS)
   CMP-N-acetyl-beta-neuraminate(2-) + N-acetylneuraminosyl-D-galactosyl-N-acetyl-D-galactosaminyl-(N-acetylneuraminosyl)-D-galactosyl-D-glucosylceramide dianion <=> CMP + GT1b + H+  (cytosol)
   Genes: WP_000347215.1 or BC35_RS22060

5. Sialidase, Cytosol (Neu2) (NEU23)
   GT1b + H2O => N-acetylneuraminate + GD1b  (cytosol)
   Genes: WP_000871478.1

Genes: BC35_RS22060, WP_000347215.1, WP_000871478.1